EMBL GEMs Lactobacillus vaccinostercus DSM 20634: Murein Biosynthesis
Organism: Lactobacillus vaccinostercus DSM 20634
3 reactions and 3 genes.
The model file names no subsystems; reactions are grouped by the subsystem or pathway that their identifiers have in BiGG, VMH, KEGG or MetaCyc, so a group may be only a fragment of its pathway.

1. Murein D,D-carboxypeptidase (murein5p3p) (periplasm) (MDDCP5pp), EC 3.4.16.4
   H2O + Two linked disacharide pentapeptide and tripeptide murein units (uncrosslinked, middle of chain) → D-Alanine + Two linked disacharide tetrapeptide and tripeptide murein units (uncrosslinked, middle of chain)  (periplasm)
   Genes: WP_083483787.1

2. Murein polymerizing transglycosylase (MPTG)
   2 Undecaprenyl-diphospho-N-acetylmuramoyl-(N-acetylglucosamine)-L-ala-D-glu-meso-2,6-diaminopimeloyl-D-ala-D-ala [cytosol] → 2 H+ [cytosol] + 2 Undecaprenyl diphosphate [cytosol] + Two linked disacharide pentapeptide murein units (uncrosslinked, middle of chain) [periplasm]
   Genes: WP_057777275.1 or WP_057777400.1

3. Murein crosslinking transpeptidase 1B:(A2pm->A2pm) (periplasm) (MCTP1Bpp)
   Two linked disacharide pentapeptide murein units (uncrosslinked, middle of chain) → D-Alanyl-D-alanine + Two disacharide linked murein units, pentapeptide corsslinked tripeptide (A2pm->A2pm) (middle of chain)  (periplasm)

Genes: WP_083483787.1, WP_057777275.1, WP_057777400.1